Gut microbiome atlas model msp_0025: Arginine and proline metabolism
Organism: Akkermansia muciniphila (metagenomic species pangenome msp_0025)
28 reactions.
The model file names no subsystems; reactions are grouped by the subsystem or pathway that their identifiers have in BiGG, VMH, KEGG or MetaCyc, so a group may be only a fragment of its pathway.

reaction | equation | compartment | EC | gene rule | PMID
L-Glutamate 5-semialdehyde:NAD+ oxidoreductase | H2O + NAD + L-Glutamate5-semialdehyde -> NADH + L-Glutamate + 2 H+ | cytosol | 1.5.1.12 | - | -
ATP:L-glutamate 5-phosphotransferase | ATP + L-Glutamate + H+ <-> ADP + L-Glutamyl 5-phosphate | cytosol | 2.7.2.11 | - | -
L-Glutamate-5-semialdehyde:NADP+ 5-oxidoreductase (phosphorylationg) | NADP + Phosphate + L-Glutamate5-semialdehyde <-> NADPH + L-Glutamyl 5-phosphate | cytosol | 1.2.1.41 | - | -
Acetyl-CoA:L-glutamate N-acetyltransferase | Acetyl-CoA + L-Glutamate -> CoA + H+ + N-Acetyl-L-glutamate | cytosol | 2.3.1.1 | - | -
N2-Acetyl-L-ornithine:L-glutamate N-acetyltransferase | L-Glutamate + N-Acetylornithine <-> Ornithine + N-Acetyl-L-glutamate | cytosol | 2.3.1.35 | - | -
L-Ornithine ammonia-lyase(cyclizing) | Ornithine -> NH3 + H+ + L-Proline | cytosol | 4.3.1.12 | - | -
L-Proline:NAD+ 5-oxidoreductase | NAD + L-Proline <-> NADH + H+ + 1-Pyrroline-5-carboxylate | cytosol | 1.5.1.2 | - | -
L-Proline:NADP+ 5-oxidoreductase | NADP + L-Proline <-> NADPH + H+ + 1-Pyrroline-5-carboxylate | cytosol | 1.5.1.2 | - | -
Carbamoyl-phosphate:L-ornithine carbamoyltransferase | Ornithine + Carbamoylphosphate -> Phosphate + 2 H+ + Citrulline | cytosol | 2.1.3.3 | - | -
L-Arginine,NADPH:oxygen oxidoreductase (nitric-oxide-forming) | 3 NADPH + 4 O2 + 2 L-Arginine + 3 H+ <-> 4 H2O + 3 NADP + 2 Citrulline + 2 NO | cytosol | 1.14.13.39 | - | -
ATP:N-acetyl-L-glutamate 5-phosphotransferase | ATP + H+ + N-Acetyl-L-glutamate <-> ADP + n-acetylglutamyl-phosphate | cytosol | 2.7.2.8 | - | -
N-Acetyl-L-glutamate-5-semialdehyde:NADP+ 5-oxidoreductase | NADP + Phosphate + 2-Acetamido-5-oxopentanoate <-> NADPH + n-acetylglutamyl-phosphate | cytosol | 1.2.1.38 | - | -
putrescine:2-oxoglutarate aminotransferase | 2-Oxoglutarate + Putrescine <-> L-Glutamate + 4-Aminobutanal | cytosol | 2.6.1.29, 2.6.1.82 | - | -
N2-Acetyl-L-ornithine:2-oxoglutarate aminotransferase | 2-Oxoglutarate + N-Acetylornithine <-> L-Glutamate + 2-Acetamido-5-oxopentanoate | cytosol | 2.6.1.11 | - | -
L-Arginine amidinohydrolase | H2O + L-Arginine -> Ornithine + Urea | cytosol | 3.5.3.1 | - | -
L-Arginine iminohydrolase | H2O + L-Arginine -> NH3 + Citrulline | cytosol | 3.5.3.6 | - | -
L-Arginine carboxy-lyase | L-Arginine + H+ -> CO2 + Agmatine | cytosol | 4.1.1.19 | - | -
Agmatine iminohydrolase | H2O + Agmatine -> NH3 + N-Carbamoylputrescine | cytosol | 3.5.3.12 | - | -
N-Carbamoylputrescine amidohydrolase | H2O + 2 H+ + N-Carbamoylputrescine -> CO2 + NH3 + Putrescine | cytosol | 3.5.1.53 | - | -
Acetyl-CoA:alkane-alpha,omega-diamine N-acetyltransferase | Acetyl-CoA + Putrescine -> CoA + H+ + N-Acetylputrescine | cytosol | 2.3.1.57 | - | -
N2-Acetyl-L-ornithine amidohydrolase | H2O + N-Acetylornithine -> Acetate + Ornithine | cytosol | 3.5.1.14, 3.5.1.16 | - | -
alpha-Aminobutyryl histidine hydrolase | H2O + Homocarnosine <-> L-Histidine + GABA | cytosol | 3.4.13.3 | - | -
4-Guanidinobutanamide amidohydrolase | H2O + 4-Guanidinobutanamide -> NH3 + 4-Guanidinobutanoate | cytosol | 3.5.1.4 | - | -
trans-4-Hydroxy-L-proline:NAD+ 5-oxidoreductase | NAD + trans-4-Hydroxy-L-proline <-> NADH + H+ + 3-Hydroxy-L-1-pyrroline-5-carboxylate | cytosol | 1.5.1.2, 1.5.1.12 | - | -
trans-4-Hydroxy-L-proline:NADP+ 5-oxidoreductase | NADP + trans-4-Hydroxy-L-proline <-> NADPH + H+ + 3-Hydroxy-L-1-pyrroline-5-carboxylate | cytosol | 1.5.1.2, 1.5.1.12 | - | -
L-erythro-4-Hydroxyglutamate:NAD+ oxidoreductase | H2O + NAD + L-4-Hydroxyglutamatesemialdehyde -> NADH + 2 H+ + 4-Hydroxy-L-glutamate | cytosol | 1.5.1.12, 1.5.99.8 | - | -
L-1-Pyrroline-3-hydroxy-5-carboxylate:NAD+ oxidoreductase | NADH + H+ + 4-Hydroxy-L-glutamate -> 2 H2O + NAD + 3-Hydroxy-L-1-pyrroline-5-carboxylate | cytosol | 1.5.1.12 | - | -
L-1-Pyrroline-3-hydroxy-5-carboxylate:NADP+ oxidoreductase | NADPH + H+ + 4-Hydroxy-L-glutamate -> 2 H2O + NADP + 3-Hydroxy-L-1-pyrroline-5-carboxylate | cytosol | 1.5.1.12 | - | -